1262825.0 (lanl/friendlyNets): glycine biosynthesis II
Organism: Clostridium sp. CAG:590
3 reactions.
The model file names no subsystems; reactions are grouped by the subsystem or pathway that their identifiers have in BiGG, VMH, KEGG or MetaCyc, so a group may be only a fragment of its pathway.

1. RXN-8629 (rxn25042_c0), EC 1.8.1.4
   DIHYDROLIPOYL-GCVH + NAD => PROTEIN-LIPOYLLYSINE + NADH + H+  (cytosol)

2. glycine:H-protein-lipoyllysine oxidoreductase (decarboxylating, acceptor-amino-methylating) (rxn19764_c0), EC 1.4.4.2
   Glycine + H+ + PROTEIN-LIPOYLLYSINE => CO2 + AMINOMETHYLDIHYDROLIPOYL-GCVH  (cytosol)

3. [protein]-8-S-aminomethyldihydrolipoyllysine:tetrahydrofolate aminomethyltransferase (ammonia-forming) (rxn19766_c0), EC 2.1.2.10
   AMINOMETHYLDIHYDROLIPOYL-GCVH + Tetrahydrofolate => NH3 + 5-10-Methylenetetrahydrofolate + DIHYDROLIPOYL-GCVH  (cytosol)